TBE6-bin-03 (celawson87/reverseEcology): Fatty acid biosynthesis
Organism: an organism or community that the file does not name
26 reactions and 13 genes.
The model file names no subsystems; reactions are grouped by the subsystem or pathway that their identifiers have in BiGG, VMH, KEGG or MetaCyc, so a group may be only a fragment of its pathway.

reaction | equation | compartment | EC | gene rule | PMID
rxn05324_c: Dodecanoyl acyl carrier protein malonyl CoA C acyltransferasedecarboxylating oxoacyl and enoyl reducing | NADH + H+ + (2E)-Dodecenoyl-[acp] => NAD + Dodecanoyl-ACP | cytosol | 1.3.1.9, 2.3.1.86 | TBE6-bin-03_CDS_2083 | -
rxn05345_c: dodecanoyl acyl carrier protein malonyl acyl carrier protein C acyltransferase decarboxylating | H+ + Dodecanoyl-ACP + Malonyl-acyl-carrierprotein- => CO2 + 3-oxotetradecanoyl-acp + ACP | cytosol | 2.3.1.179, 2.3.1.180, 2.3.1.41 | TBE6-bin-03_CDS_2397 and (TBE6-bin-03_CDS_1501 or TBE6-bin-03_CDS_2543) | -
rxn05342_c: 3R 3 Hydroxytetradecanoyl acyl carrier protein NADP oxidoreductase | NADP + HMA <=> NADPH + H+ + 3-oxotetradecanoyl-acp | cytosol | 1.1.1.100, 2.3.1.85, 2.3.1.86 | TBE6-bin-03_CDS_2545 or TBE6-bin-03_CDS_2398 or TBE6-bin-03_CDS_2180 or TBE6-bin-03_CDS_1317 | -
rxn05458_c: Acyl carrier protein acetyltransferase | CoA + hexadecanoyl-acp <=> Palmitoyl-CoA + ACP | cytosol | - | TBE6-bin-03_CDS_2399 or TBE6-bin-03_CDS_2544 | -
rxn05465_c: Malonyl CoA acyl carrier protein S malonyltransferase | Malonyl-CoA + ACP <=> CoA + Malonyl-acyl-carrierprotein- | cytosol | 2.3.1.39, 2.3.1.85, 2.3.1.86 | TBE6-bin-03_CDS_2544 or TBE6-bin-03_CDS_2399 | -
rxn05346_c: butyryl acyl carrier protein malonyl acyl carrier protein C acyltransferase decarboxylating | H+ + Butyryl-ACP + Malonyl-acyl-carrierprotein- => CO2 + 3-Oxohexanoyl-[acp] + ACP | cytosol | 2.3.1.179, 2.3.1.180, 2.3.1.41 | (TBE6-bin-03_CDS_1501 or TBE6-bin-03_CDS_2543) and TBE6-bin-03_CDS_2397 | -
rxn05337_c: (3R)-3-Hydroxyhexanoyl-[acyl-carrier-protein]:NADP+ oxidoreductase | NADP + D-3-Hydroxyhexanoyl-[acp] <=> NADPH + H+ + 3-Oxohexanoyl-[acp] | cytosol | 1.1.1.100, 2.3.1.85, 2.3.1.86 | TBE6-bin-03_CDS_2398 or TBE6-bin-03_CDS_2545 or TBE6-bin-03_CDS_1317 or TBE6-bin-03_CDS_2180 | -
rxn05349_c: acetyl-CoA:[acyl-carrier-protein] S-acetyltransferase | Acetyl-CoA + ACP <=> CoA + Acetyl-ACP | cytosol | 2.3.1.179, 2.3.1.180, 2.3.1.38 | (TBE6-bin-03_CDS_1501 or TBE6-bin-03_CDS_2543) and TBE6-bin-03_CDS_2397 | -
rxn05347_c: Acyl acyl carrier protein malonyl acyl carrier protein C acyltransferase decarboxylating | H+ + Malonyl-acyl-carrierprotein- + Acetyl-ACP => CO2 + Acetoacetyl-ACP + ACP | cytosol | 2.3.1.179, 2.3.1.180, 2.3.1.41 | (TBE6-bin-03_CDS_2543 or TBE6-bin-03_CDS_1501) and TBE6-bin-03_CDS_2397 | -
rxn05339_c: (3R)-3-Hydroxybutanoyl-[acyl-carrier protein]:NADP+ oxidoreductase | NADP + (R)-3-Hydroxybutanoyl-[acyl-carrier protein] <=> NADPH + H+ + Acetoacetyl-ACP | cytosol | 1.1.1.100, 2.3.1.85, 2.3.1.86 | TBE6-bin-03_CDS_2180 or TBE6-bin-03_CDS_1317 or TBE6-bin-03_CDS_2545 or TBE6-bin-03_CDS_2398 | -
rxn05350_c: hexanoyl acyl carrier protein malonyl acyl carrier protein C acyltransferase decarboxylating | H+ + Hexanoyl-ACP + Malonyl-acyl-carrierprotein- => CO2 + 3-oxooctanoyl-acp + ACP | cytosol | 2.3.1.179, 2.3.1.180, 2.3.1.41 | TBE6-bin-03_CDS_2397 and (TBE6-bin-03_CDS_2543 or TBE6-bin-03_CDS_1501) | -
rxn05341_c: (3R)-3-Hydroxyoctanoyl-[acyl-carrier-protein]:NADP+ oxidoreductase | NADP + (R)-3-Hydroxyoctanoyl-[acyl-carrier protein] <=> NADPH + H+ + 3-oxooctanoyl-acp | cytosol | 1.1.1.100, 2.3.1.85, 2.3.1.86 | TBE6-bin-03_CDS_2545 or TBE6-bin-03_CDS_2398 or TBE6-bin-03_CDS_2180 or TBE6-bin-03_CDS_1317 | -
rxn05348_c: Decanoyl acyl carrier protein malonyl acyl carrier protein C acyltransferase decarboxylating | H+ + Decanoyl-ACP + Malonyl-acyl-carrierprotein- => CO2 + 3-oxododecanoyl-acp + ACP | cytosol | 2.3.1.179, 2.3.1.180, 2.3.1.41 | TBE6-bin-03_CDS_2397 and (TBE6-bin-03_CDS_2543 or TBE6-bin-03_CDS_1501) | -
rxn05340_c: (3R)-3-Hydroxydodecanoyl-[acyl-carrier-protein]:NADP+ oxidoreductase | NADP + D-3-Hydroxydodecanoyl-[acp] <=> NADPH + H+ + 3-oxododecanoyl-acp | cytosol | 1.1.1.100, 2.3.1.85, 2.3.1.86 | TBE6-bin-03_CDS_2398 or TBE6-bin-03_CDS_2545 or TBE6-bin-03_CDS_1317 or TBE6-bin-03_CDS_2180 | -
rxn05344_c: Tetradecanoyl acyl carrier protein malonyl acyl carrier protein C acyltransferase decarboxylating | H+ + Myristoyl-ACP + Malonyl-acyl-carrierprotein- => CO2 + 3-oxohexadecanoyl-acp + ACP | cytosol | 2.3.1.179, 2.3.1.180, 2.3.1.41 | (TBE6-bin-03_CDS_2543 or TBE6-bin-03_CDS_1501) and TBE6-bin-03_CDS_2397 | -
rxn05336_c: (3R)-3-Hydroxypalmitoyl-[acyl-carrier-protein]:NADP+ oxidoreductase | NADP + R-3-hydroxypalmitoyl-acyl-carrierprotein- <=> NADPH + H+ + 3-oxohexadecanoyl-acp | cytosol | 1.1.1.100, 2.3.1.85, 2.3.1.86 | TBE6-bin-03_CDS_1317 or TBE6-bin-03_CDS_2180 or TBE6-bin-03_CDS_2398 or TBE6-bin-03_CDS_2545 | -
rxn05343_c: Octanoyl acyl carrier protein malonyl acyl carrier protein C acyltransferase decarboxylating | H+ + Octanoyl-ACP + Malonyl-acyl-carrierprotein- => CO2 + 3-oxodecanoyl-acp + ACP | cytosol | 2.3.1.179, 2.3.1.180, 2.3.1.41 | (TBE6-bin-03_CDS_2543 or TBE6-bin-03_CDS_1501) and TBE6-bin-03_CDS_2397 | -
rxn05338_c: (3R)-3-Hydroxydecanoyl-[acyl-carrier-protein]:NADP+ oxidoreductase | NADP + (R)-3-Hydroxydecanoyl-[acyl-carrier protein] <=> NADPH + H+ + 3-oxodecanoyl-acp | cytosol | 1.1.1.100, 2.3.1.85, 2.3.1.86 | TBE6-bin-03_CDS_1317 or TBE6-bin-03_CDS_2180 or TBE6-bin-03_CDS_2398 or TBE6-bin-03_CDS_2545 | -
rxn05327_c: Decanoyl acyl carrier protein malonyl CoA C acyltransferasedecarboxylating oxoacyl and enoyl reducing | NADH + H+ + (2E)-Decenoyl-[acp] => NAD + Decanoyl-ACP | cytosol | 1.3.1.9, 2.3.1.86 | TBE6-bin-03_CDS_2083 | -
rxn05322_c: Butyryl acyl carrier protein malonyl CoA C acyltransferasedecarboxylating oxoacyl and enoyl reducing | NADH + H+ + But-2-enoyl-[acyl-carrier protein] => NAD + Butyryl-ACP | cytosol | 1.3.1.9, 2.3.1.86 | TBE6-bin-03_CDS_2083 | -
rxn07579_c: rxn07579 | NADH + H+ + (2E)-Octadecenoyl-[acp] <=> NAD + Stearoyl-[acyl-carrier protein] | cytosol | 1.3.1.-, 1.3.1.9 | TBE6-bin-03_CDS_2083 | -
rxn05325_c: Octanoyl acyl carrier protein malonyl CoA C acyltransferasedecarboxylating oxoacyl and enoyl reducing | NADH + H+ + (2E)-Octenoyl-[acp] => NAD + Octanoyl-ACP | cytosol | 1.3.1.9, 2.3.1.86 | TBE6-bin-03_CDS_2083 | -
rxn00947_c: Palmitate:CoA ligase (AMP-forming) | ATP + CoA + Palmitate => PPi + AMP + H+ + Palmitoyl-CoA | cytosol | 6.2.1.3 | TBE6-bin-03_CDS_2359 or TBE6-bin-03_CDS_2443 or TBE6-bin-03_CDS_2442 | -
rxn05328_c: Hexadecanoyl acyl carrier protein malonyl CoA C acyltransferasedecarboxylating oxoacyl and enoyl reducing | NADH + H+ + (2E)-Hexadecenoyl-[acp] => NAD + hexadecanoyl-acp | cytosol | 1.3.1.9, 2.3.1.86 | TBE6-bin-03_CDS_2083 | -
rxn05323_c: Tetradecanoyl acyl carrier protein malonyl CoA C acyltransferasedecarboxylating oxoacyl and enoyl reducing | NADH + H+ + (2E)-Tetradecenoyl-[acp] => NAD + Myristoyl-ACP | cytosol | 1.3.1.9, 2.3.1.86 | TBE6-bin-03_CDS_2083 | -
rxn05326_c: Hexanoyl acyl carrier protein malonyl CoA C acyltransferasedecarboxylating oxoacyl and enoyl reducing | NADH + H+ + (2E)-Hexenoyl-[acp] => NAD + Hexanoyl-ACP | cytosol | 1.3.1.9, 2.3.1.86 | TBE6-bin-03_CDS_2083 | -